One subsystem of 1196179.3 (emmamglass/PATHGENN), a genome-scale metabolic model of Listeria monocytogenes serotype 1/2a str. 99-6370: 23 reactions and 33 genes.
The model file names no subsystems; reactions are grouped by the subsystem or pathway that their identifiers have in BiGG, VMH, KEGG or MetaCyc, so a group may be only a fragment of its pathway.
Identifiers like lmn:LM5578_2573 are KEGG genes, often of other species, which seem to stand in for this genome's matching genes.

- L-Aspartate + ATP <=> 4-Phospho-L-aspartate + ADP in the cytosol. Aspartate Kinase (EC 2.7.2.4), encoded by lmn:LM5578_2573 or lmo:lmo1235 or lmn:LM5578_1577.
- NADPH + H+ + 4-Phospho-L-aspartate <=> NADP + Phosphate + L-Aspartate4-semialdehyde in the cytosol. Aspartate-Semialdehyde Dehydrogenase (EC 1.2.1.11), encoded by lmn:LM5578_1578 or kci:CKCE_0405.
- L-Homoserine + NAD <=> L-Aspartate4-semialdehyde + NADH + H+ in the cytosol. Homoserine Dehydrogenase (EC 1.1.1.3), encoded by lmn:LM5578_2742.
- NADP + L-Homoserine <=> NADPH + H+ + L-Aspartate4-semialdehyde in the cytosol. Homoserine Dehydrogenase (EC 1.1.1.3), encoded by lmn:LM5578_2742.
- (2S)-2-acetamido-4-aminobutanoate + H2O <=> L-2,4-Diaminobutyrate + Acetate in the cytosol. N2-acetyl-L-2,4-diaminobutanoate amidohydrolase (EC 3.5.1.-, 3.5.1.125), encoded by daa:AKL17_0185.
- phosphoserine + H2O => Phosphate + L-Serine in the cytosol. L-O-Phosphoserine phosphohydrolase (EC 3.1.3.3), encoded by obj:EIO64_02585 or fpl:Ferp_0598 or paee:R70331_02005 or bsy:I653_06750.
- L-Serine => NH3 + Pyruvate in the cytosol. L-Serine Ammonia-Lyase (EC 4.2.1.13, 4.3.1.17, 4.3.1.19), encoded by lmr:LMR479A_2101 or lmn:LM5578_2014 or lmr:LMR479A_1923.
- L-Serine + Indoleglycerol phosphate <=> H2O + L-Tryptophan + Glyceraldehyde3-phosphate in the cytosol. Tryptophan Synthase (EC 4.2.1.20), encoded by lmo:lmo1627 or lmo:lmo1628.
- L-Serine + Tetrahydrofolate <=> H2O + Glycine + 5-10-Methylenetetrahydrofolate in the cytosol. 5,10-Methylenetetrahydrofolate:glycine hydroxymethyltransferase (EC 2.1.2.1), encoded by rgl:CS053_14505 or lmo:lmo2539.
- Glycine + H+ + Lipoylprotein <=> CO2 + S-Aminomethyldihydrolipoylprotein in the cytosol. Glycine-Cleavage Complex (Lipoylprotein), Mitochondrial (EC 1.4.4.2), encoded by lmn:LM5578_1488 or lmo:lmo1350.
- S-Aminomethyldihydrolipoylprotein + Tetrahydrofolate <=> 5-10-Methylenetetrahydrofolate + Dihydrolipolprotein + NH3 in the cytosol. S-Aminomethyldihydrolipoylprotein:(6S)-Tetrahydrofolate Aminomethyltransferase (Ammonia-Forming) (EC 2.1.2.10), encoded by lmt:LMRG_00798.
- NAD + Dihydrolipolprotein <=> Lipoylprotein + NADH + H+ in the cytosol. dihydrolipoylprotein:NAD+ oxidoreductase (EC 1.8.1.4), encoded by lmo:lmo1055 or lmn:LM5578_1511.
- L-Allothreonine <=> Glycine + Acetaldehyde in the cytosol. Rxn0-5234.M.Chlamyexp.L-Allo-Threonine (EC 4.1.2.48, 4.1.2.49, 4.1.2.5), encoded by lcp:LC55x_3629.
- L-Threonine <=> Glycine + Acetaldehyde in the cytosol. Threonine Aldolase (EC 4.1.2.5), encoded by lcp:LC55x_3629.
- 2-Oxoglutarate + phosphoserine <=> 3-Phosphonooxypyruvate + L-Glutamate in the cytosol. 3Php Transaminase (EC 2.6.1.52), encoded by lmn:LM5578_0032.
- NAD + 3-Phosphoglycerate <=> NADH + H+ + 3-Phosphonooxypyruvate in the cytosol. Phosphoglycerate Dehydrogenase (EC 1.1.1.95), encoded by lmo:lmo2824.
- NAD + Glycerate <=> NADH + H+ + Hydroxypyruvate in the cytosol. D-Glycerate Dehydrogenase (EC 1.1.1.26, 1.1.1.29, 1.1.1.81), encoded by kro:BVG79_p1000110 or lmn:LM5578_2936.
- Creatine + H2O => Urea + Sarcosine in the cytosol. Creatine amidinohydrolase (EC 3.5.3.3), encoded by sace:GIY23_15095 or mamo:A6B35_32655.
- ATP + L-Homoserine => ADP + H+ + O-Phospho-L-homoserine in the cytosol. ATP:L-homoserine O-phosphotransferase (EC 2.7.1.39), encoded by lmn:LM5578_2740.
- O-Phospho-L-homoserine + H2O => L-Threonine + Phosphate in the cytosol. O-Phospho-L-homoserine phospho-lyase (adding water) (EC 4.2.3.1, 4.2.99.2), encoded by lmn:LM5578_2741.
- L-Threonine => NH3 + 2-Oxobutyrate in the cytosol. L-serine dehydratase (EC 4.3.1.19), encoded by lmr:LMR479A_2101.
- Betaine aldehyde + H2O + NAD <=> BET + NADH + 2 H+ in the cytosol. Betaine-Aldehyde Dehydrogenase (EC 1.2.1.8), encoded by apra:G3A50_06285.
- H2O + NADP + Betaine aldehyde <=> NADPH + 2 H+ + BET in the cytosol. P-Cumic Alcohol:Nadp+ Oxidoreductase (EC 1.2.1.8), encoded by apra:G3A50_06285.

Genes: lmn:LM5578_2741, lmn:LM5578_2573, lmo:lmo1235, lmn:LM5578_1577, lmn:LM5578_2742, daa:AKL17_0185, lmt:LMRG_00798, lmn:LM5578_1578, kci:CKCE_0405, lmr:LMR479A_2101, lmn:LM5578_2014, lmr:LMR479A_1923, lmo:lmo1627, lmo:lmo1628, lmo:lmo1055, lmn:LM5578_1511, obj:EIO64_02585, fpl:Ferp_0598, paee:R70331_02005, bsy:I653_06750, lmn:LM5578_0032, kro:BVG79_p1000110, lmn:LM5578_2936, rgl:CS053_14505, lmo:lmo2539, sace:GIY23_15095, mamo:A6B35_32655, lmo:lmo2824, lmn:LM5578_2740, apra:G3A50_06285, lmn:LM5578_1488, lmo:lmo1350, lcp:LC55x_3629

Subsystem: Glycine, serine and threonine metabolism